Cardiolipin Biosynthesis CL(i-14:0/15:0/i-21:0/23:0) (PW234999)

Organism: Homo sapiens
Category: Metabolic

Reactions among these elements:
1. Dihydroxyacetone phosphate + NADH => Glycerol 3-phosphate + NAD; enzyme: Glycerol-3-phosphate dehydrogenase [NAD(+)], cytoplasmic (GPD1)
2. Isotetradecanoyl-CoA + Glycerol 3-phosphate => Coenzyme A + LysoPA(i-14:0/0:0); enzyme: Glycerol-3-phosphate acyltransferase (GPAM)

Proteins:
Glycerol-3-phosphate dehydrogenase [NAD(+)], cytoplasmic (GPD1, P21695); 1-Acyl-sn-glycerol-3-phosphate acyltransferase epsilon (AGPAT5, Q9NUQ2); Phosphatidate cytidylyltransferase 2 (CDS2, O95674); CDP-diacylglycerol--glycerol-3-phosphate 3-phosphatidyltransferase, mitochondrial (PGS1, Q32NB8); Phosphatidylglycerophosphatase and protein-tyrosine phosphatase 1 (PTPMT1, Q8WUK0); Cardiolipin synthase (CRLS1, Q9UJA2); Glycerol-3-phosphate acyltransferase

Genes in the diagram:
GPAM

Metabolites:
Coenzyme A; Cytidine monophosphate; Cytidine triphosphate; Dihydroxyacetone phosphate; Glycerol 3-phosphate; Hydrogen Ion; Isotetradecanoyl-CoA; LysoPA(i-14:0/0:0); NAD; NADH; Pentadecanoyl-CoA; PG(16:0/16:0); Phosphate; Pyrophosphate; Water

Summary:
Cardiolipin (CL) is an important component of the inner mitochondrial membrane where it constitutes about 20% of the total lipid composition. It is essential for the optimal function of numerous enzymes that are involved in mitochondrial energy metabolism (Wikipedia). Cardiolipin biosynthesis occurs mainly in the mitochondria, but there also exists an alternative synthesis route for CDP-diacylglycerol that takes place in the endoplasmic reticulum. This second route may supplement this pathway. All membrane-localized enzymes are coloured dark green in the image. First, dihydroxyacetone phosphate (or glycerone phosphate) from glycolysis is used by the cytosolic enzyme glycerol-3-phosphate dehydrogenase [NAD(+)] to synthesize sn-glycerol 3-phosphate. Second, the mitochondrial outer membrane enzyme glycerol-3-phosphate acyltransferase esterifies an acyl-group to the sn-1 position of sn-glycerol 3-phosphate to form 1-acyl-sn-glycerol 3-phosphate (lysophosphatidic acid or LPA). Third, the enzyme 1-acyl-sn-glycerol-3-phosphate acyltransferase converts LPA into phosphatidic acid (PA or 1,2-diacyl-sn-glycerol 3-phosphate) by esterifying an acyl-group to the sn-2 position of the glycerol backbone. PA is then transferred to the inner mitochondrial membrane to continue cardiolipin synthesis. Fourth, magnesium-dependent phosphatidate cytidylyltransferase catalyzes the conversion of PA into CDP-diacylglycerol. Fifth, CDP-diacylglycerol--glycerol-3-phosphate 3-phosphatidyltransferase synthesizes phosphatidylglycerophosphate (PGP). Sixth, phosphatidylglycerophosphatase and protein-tyrosine phosphatase dephosphorylates PGP to form phosphatidylglycerol (PG). Last, cardiolipin synthase catalyzes the synthesis of cardiolipin by transferring a phosphatidyl group from a second CDP-diacylglycerol to PG. It requires a divalent metal cation cofactor.

References:
PMID 16678169, PMID 21173190, PMID 22409430, PMID 18238778, PMID 16460752